Lactobacillus plantarum strain CAUH2 (Tjmoutinho/Lactobacillus): Lysine biosynthesis
Organism: Lactiplantibacillus plantarum
7 reactions and 4 genes.
The model file names no subsystems; reactions are grouped by the subsystem or pathway that their identifiers have in BiGG, VMH, KEGG or MetaCyc, so a group may be only a fragment of its pathway.

- H2O + N-acetyl-LL-2,6-diaminopimelate ⇌ Acetate + LL-2,6-Diaminopimelate in the cytosol. N6-Acetyl-LL-2,6-diaminoheptanedioate amidohydrolase (EC 3.5.1.47), encoded by 1590_._195_._peg_._1959.
- LL-2,6-Diaminopimelate ⇌ meso-2,6-Diaminopimelate in the cytosol. LL-2,6-Diaminoheptanedioate 2-epimerase (EC 5.1.1.7), encoded by 1590_._195_._peg_._1883.
- H+ + meso-2,6-Diaminopimelate ⇌ CO2 + L-Lysine in the cytosol. meso-2,6-diaminoheptanedioate carboxy-lyase (L-lysine-forming) (EC 4.1.1.20), encoded by 1590_._195_._peg_._1494.
- ATP + meso-2,6-Diaminopimelate + UDP-N-acetylmuramoyl-L-alanyl-D-glutamate → ADP + Phosphate + H+ + UDP-N-acetylmuramoyl-L-alanyl-D-gamma-glutamyl-meso-2-6-diaminopimelate in the cytosol. UDP-N-acetylmuramoyl-L-alanyl-D-glutamate:(L)-meso-2,6-diaminoheptanedioate gamma-ligase (ADP-forming) (EC 6.3.2.13), no gene assigned.
- ATP + Ala-Ala + UDP-N-acetylmuramoyl-L-alanyl-D-gamma-glutamyl-meso-2-6-diaminopimelate → ADP + Phosphate + H+ + UDP-N-acetylmuramoyl-L-alanyl-D-glutamyl-6-carboxy-L-lysyl-D-alanyl- D-alanine in the cytosol. UDP-N-acetylmuramoyl-L-alanyl-D-glutamyl-meso-2,6-diaminoheptanedioate:D-alanyl-D-alanine ligase(ADP-forming) (EC 6.3.2.10, 6.3.2.15), no gene assigned.
- L-2-Amino-6-oxopimelate → H2O + H+ + tetrahydrodipicolinate in the cytosol. rxn03012 (EC 3.5.99.-), no gene assigned.
- H2O + Acetyl-CoA + tetrahydrodipicolinate ⇌ CoA + L-2-Acetamido-6-oxopimelate in the cytosol. Acetyl-CoA:L-2,3,4,5-tetrahydrodipicolinate N2-acetyltransferase (EC 2.3.1.89), encoded by 1590_._195_._peg_._1960.